1262898.0 (lanl/friendlyNets): Folate biosynthesis
Organism: Faecalibacterium sp. CAG:82
4 reactions and 4 genes.
The model file names no subsystems; reactions are grouped by the subsystem or pathway that their identifiers have in BiGG, VMH, KEGG or MetaCyc, so a group may be only a fragment of its pathway.

reaction | equation | compartment | EC | gene rule | PMID
rxn03174_c0: 2-Amino-4-hydroxy-6-(erythro-1,2,3-trihydroxypropyl) dihydropteridine triphosphate hydrolase | 2,5-Diamino-6-(5'-triphosphoryl-3',4'-trihydroxy-2'-oxopentyl)- amino-4-oxopyrimidine -> 7,8-Dihydroneopterin 3'-triphosphate + H2O | cytosol | 3.5.4.16 | CDC30423.1 | -
rxn03167_c0: 2-Amino-4-hydroxy-6-(erythro-1,2,3-trihydroxypropyl) dihydropteridine triphosphate phosphohydrolase (alkaline optimum) | 3 H2O + 7,8-Dihydroneopterin 3'-triphosphate -> Dihydroneopterin + 3 Phosphate + 3 H+ | cytosol | 3.1.3.1 | CDC29614.1 | -
rxn01603_c0: 7,8-dihydropteroate:L-glutamate ligase (ADP-forming) | Dihydropteroate + ATP + L-Glutamate -> Dihydrofolate + ADP + Phosphate + H+ | cytosol | 6.3.2.12, 6.3.2.17 | (CDC30811.1 or CDC29609.1) and (CDC30811.1 or CDC29609.1) | -
rxn00689_c0: Tetrahydrofolate:L-glutamate gamma-ligase (ADP-forming) | ATP + L-Glutamate + Tetrahydrofolate -> THF-L-glutamate + ADP + Phosphate + H+ | cytosol | 6.3.2.17 | CDC30811.1 or CDC29609.1 | -

Genes: CDC30423.1, CDC29614.1, CDC30811.1, CDC29609.1